L-ornithine biosynthesis I in an organism or community that the file does not name
Subsystem of Candidatus_Phaeomarinobacter_ectocarpi (AuReMe/HoloInteract), a genome-scale metabolic model of an organism or community that the file does not name. It holds 5 reactions and 5 genes.
The model file names no subsystems; reactions are grouped by the subsystem or pathway that their identifiers have in BiGG, VMH, KEGG or MetaCyc, so a group may be only a fragment of its pathway.

reaction | equation | compartment | EC | gene rule | PMID
ACETYLORNTRANSAM-RXN: N2-Acetyl-L-ornithine:2-oxoglutarate aminotransferase | N-acetyl-L-ornithine + 2-oxoglutarate ⇌ L-glutamate + N-acetyl-L-glutamate 5-semialdehyde | cytosol | - | BSI__Pflu_U_BE1__k141_101439_481 | -
N-ACETYLTRANSFER-RXN: Acetyl-CoA:L-glutamate N-acetyltransferase | L-glutamate + acetyl-CoA → H+ + N-acetyl-L-glutamate + CoA | cytosol | - | BSI__Pflu_U_BE1__k141_164332_24 | -
ACETYLGLUTKIN-RXN: ATP:N-acetyl-L-glutamate 5-phosphotransferase | N-acetyl-L-glutamate + ATP → N-acetylglutamyl-phosphate + ADP | cytosol | - | BSI__Pflu_U_BE1__k141_101439_237 | -
N-ACETYLGLUTPREDUCT-RXN: N-Acetyl-L-glutamate-5-semialdehyde:NADP+ 5-oxidoreductase | H+ + N-acetylglutamyl-phosphate + NADPH → N-acetyl-L-glutamate 5-semialdehyde + NADP+ + phosphate | cytosol | - | BSI__Pflu_U_BE1__k141_62218_203 | -
ACETYLORNDEACET-RXN: N2-Acetyl-L-ornithine amidohydrolase | N-acetyl-L-ornithine + H2O → L-ornithine + acetate | cytosol | - | BSI__Pflu_U_BE1__k141_101439_485 | -